# Cardiolipin Biosynthesis CL(16:0/16:0/18:0/22:5(7Z,10Z,13Z,16Z,19Z)) (SMP0092453, PW093474)

Organism: Rattus norvegicus
Category: Metabolic

## Summary
Cardiolipin (CL) is an important component of the inner mitochondrial membrane where it constitutes about 20% of the total lipid composition. It is essential for the optimal function of numerous enzymes that are involved in mitochondrial energy metabolism (Wikipedia). Cardiolipin biosynthesis occurs mainly in the mitochondria, but there also exists an alternative synthesis route for CDP-diacylglycerol that takes place in the endoplasmic reticulum. This second route may supplement this pathway. All membrane-localized enzymes are coloured dark green in the image. First, dihydroxyacetone phosphate (or glycerone phosphate) from glycolysis is used by the cytosolic enzyme glycerol-3-phosphate dehydrogenase [NAD(+)] to synthesize sn-glycerol 3-phosphate. Second, the mitochondrial outer membrane enzyme glycerol-3-phosphate acyltransferase esterifies an acyl-group to the sn-1 position of sn-glycerol 3-phosphate to form 1-acyl-sn-glycerol 3-phosphate (lysophosphatidic acid or LPA). Third, the enzyme 1-acyl-sn-glycerol-3-phosphate acyltransferase converts LPA into phosphatidic acid (PA or 1,2-diacyl-sn-glycerol 3-phosphate) by esterifying an acyl-group to the sn-2 position of the glycerol backbone. PA is then transferred to the inner mitochondrial membrane to continue cardiolipin synthesis. Fourth, magnesium-dependent phosphatidate cytidylyltransferase catalyzes the conversion of PA into CDP-diacylglycerol. Fifth, CDP-diacylglycerol--glycerol-3-phosphate 3-phosphatidyltransferase synthesizes phosphatidylglycerophosphate (PGP). Sixth, phosphatidylglycerophosphatase and protein-tyrosine phosphatase dephosphorylates PGP to form phosphatidylglycerol (PG). Last, cardiolipin synthase catalyzes the synthesis of cardiolipin by transferring a phosphatidyl group from a second CDP-diacylglycerol to PG. It requires a divalent metal cation cofactor.

## Steps
1. NADH + Dihydroxyacetone phosphate + Hydrogen Ion => NAD + Glycerol 3-phosphate; catalysed by Glycerol-3-phosphate dehydrogenase [NAD(+)], cytoplasmic (Gpd1l)
2. Palmityl-CoA + Glycerol 3-phosphate => Coenzyme A + LPA(16:0/0:0); catalysed by Glycerol-3-phosphate acyltransferase 2, mitochondrial (Gpat2)
3. Palmityl-CoA + LPA(16:0/0:0) => Coenzyme A + PA(16:0/16:0); catalysed by 1-acylglycerol-3-phosphate O-acyltransferase 1
4. Transport: PA(16:0/16:0) [Mitochondrial Outer Membrane] => PA(16:0/16:0) [Mitochondrial Inner Membrane]
5. Cytidine triphosphate + PA(16:0/16:0) => Pyrophosphate + CDP-DG(16:0/16:0); catalysed by Phosphatidate cytidylyltransferase (Cds2); EC 2.7.7.41
6. Glycerol 3-phosphate + CDP-DG(16:0/16:0) => Cytidine monophosphate + PGP(16:0/16:0); catalysed by CDP-diacylglycerol--glycerol-3-phosphate 3-phosphatidyltransferase (Pgs1); EC 2.7.8.5
7. Water + PGP(16:0/16:0) => PG(16:0/16:0) + Phosphate; catalysed by Phosphatidylglycerophosphatase and protein-tyrosine phosphatase 1 (Ptpmt1)
8. PG(16:0/16:0) + CDP-DG(18:0/22:5(7Z,10Z,13Z,16Z,19Z)) => Cytidine monophosphate + CL(16:0/16:0/18:0/22:5(7Z,10Z,13Z,16Z,19Z)); catalysed by Cardiolipin synthase (CMP-forming) (Crls1)

## Linked pathways
Glycolysis via Dihydroxyacetone phosphate

## Proteins
Phosphatidate cytidylyltransferase (Cds2, G3V8W2); Phosphatidylglycerophosphatase and protein-tyrosine phosphatase 1 (Ptpmt1, G3V7B6); CDP-diacylglycerol--glycerol-3-phosphate 3-phosphatidyltransferase (Pgs1, D4A5W8); Cardiolipin synthase (CMP-forming) (Crls1, Q5U2V5); Glycerol-3-phosphate dehydrogenase [NAD(+)] (Gpd1l, D3ZAP9); Glycerol-3-phosphate acyltransferase 2, mitochondrial (Gpat2, D3ZI76); 1-acylglycerol-3-phosphate O-acyltransferase 1

## Metabolites
CDP-DG(16:0/16:0); CDP-DG(18:0/22:5(7Z,10Z,13Z,16Z,19Z)); CL(16:0/16:0/18:0/22:5(7Z,10Z,13Z,16Z,19Z)); Coenzyme A; Cytidine monophosphate; Cytidine triphosphate; Dihydroxyacetone phosphate; Glycerol 3-phosphate; Hydrogen Ion; LPA(16:0/0:0); NAD; NADH; PA(16:0/16:0); PG(16:0/16:0); PGP(16:0/16:0); Palmityl-CoA; Phosphate; Pyrophosphate; Water